Amino Acid Metabolism in an organism or community that the file does not name
Subsystem of RU47_model (JuanJ092/RU47-modelos), a genome-scale metabolic model of an organism or community that the file does not name. It holds 27 reactions and 5 genes.
The model file names no subsystems; reactions are grouped by the subsystem or pathway that their identifiers have in BiGG, VMH, KEGG or MetaCyc, so a group may be only a fragment of its pathway.

1. Aminopeptidase (AMPEP1)
   Gly asn L + H2O <=> L-Asparagine + Glycine  (cytosol)
   Genes: WP_090452068.1

2. Aminopeptidase (AMPEP10)
   Gly asp L + H2O <=> L-Aspartate + Glycine  (cytosol)
   Genes: WP_090452068.1

3. Aminopeptidase (AMPEP13)
   Ala L asp L + H2O <=> L-Alanine + L-Aspartate  (cytosol)
   Genes: WP_090452068.1

4. Aminopeptidase (AMPEP12)
   Ala-Gln + H2O <=> L-Alanine + L-Glutamine  (cytosol)
   Genes: WP_090452068.1

5. Aminopeptidase (AMPEP14)
   H2O + H+ + Met L ala L C8H16N2O3S <=> L-Alanine + L-Methionine  (cytosol)
   Genes: WP_090452068.1

6. Aminopeptidase (AMPEP2)
   Ala-L-Thr-L + H2O <=> L-Alanine + L-Threonine  (cytosol)
   Genes: WP_090452068.1

7. Aminopeptidase (AMPEP4)
   L-alanylglycine + H2O <=> L-Alanine + Glycine  (cytosol)
   Genes: WP_090452068.1

8. Aminopeptidase (AMPEP5)
   Ala L glu L + H2O <=> L-Alanine + L-Glutamate  (cytosol)
   Genes: WP_090452068.1

9. Aminopeptidase (AMPEP6)
   Ala-Leu + H2O <=> L-Alanine + L-Leucine  (cytosol)
   Genes: WP_090452068.1

10. Aminopeptidase (AMPEP7)
   Ala-His + H2O <=> L-Alanine + L-Histidine  (cytosol)
   Genes: WP_090452068.1

11. Gly-Leu aminopeptidase (GLYLEUAP)
   Gly-Leu + H2O <=> Glycine + L-Leucine + H+  (cytosol)
   Genes: WP_090452068.1

12. Aminopeptidase (AMPEP3)
   Gly-Gln + H2O <=> L-Glutamine + Glycine  (cytosol)
   Genes: WP_090452068.1

13. Aminopeptidase (AMPEP8)
   Gly glu L + H2O <=> L-Glutamate + Glycine  (cytosol)
   Genes: WP_090452068.1

14. Aminopeptidase (AMPEP9)
   Gly-Met + H2O <=> Glycine + L-Methionine  (cytosol)
   Genes: WP_090452068.1

15. Gly-Cys aminopeptidase (GLYCYSAP)
   Gly-Cys + H2O <=> L-Cysteine + Glycine + H+  (cytosol)
   Genes: WP_090452068.1

16. Gly-Phe aminopeptidase (GLYPHEAP)
   Gly-Phe + H2O <=> Glycine + L-Phenylalanine + H+  (cytosol)
   Genes: WP_090452068.1

17. Gly-Try aminopeptidase (GLYTYRAP)
   Gly-Tyr + H2O <=> Glycine + L-Tyrosine + H+  (cytosol)
   Genes: WP_090452068.1

18. Phospho-threonine phosphatase (PTHRP)
   H2O + L-Threonine O-3-phosphate <=> Phosphate + L-Threonine  (cytosol)

19. Threonine phosphotransferase (STPT2)
   O-Phospho-L-serine + L-Threonine => L-Serine + L-Threonine O-3-phosphate  (cytosol)
   Genes: WP_057712448.1
   MetaNetX MNXR104600

20. L-Aspartate 2-oxoglutarate aminotransferase (LASP2OA)
   L-Arogenate + Oxaloacetate <=> L-Aspartate + Prephenate + H+  (cytosol)

21. Aminopeptidase (AMPEP11)
   Gly pro L C7H12N2O3 + H2O => Glycine + H+ + L-Proline  (cytosol)
   Genes: WP_090452068.1

22. Carboxyspermidine dehydrogenase (CSPMDDH), EC 1.5.1.43
   L-Aspartate 4-semialdehyde + H+ + NADPH + Putrescine => Carboxyspermidine + H2O + NADP+  (cytosol)
   Genes: WP_090454563.1
   Rhea 34111, 34112; KEGG R09079; MetaNetX MNXR96936

23. Carboxynorspermidine decarboxylase (CSPMDDC), EC 4.1.1.96
   Carboxyspermidine + H+ => CO2 + Spermidine  (cytosol)
   Genes: WP_090454561.1
   Rhea 34095, 34096; KEGG R09081; MetaNetX MNXR96935

24. 3-phosphoshikimate 1-carboxyvinyltransferase (PSCVT_1)
   Phosphoenolpyruvate + Shikimate 5-phosphate <=> 5-O-(1-Carboxyvinyl)-3-phosphoshikimate + Phosphate  (cytosol)

25. PUTA3, EC 1.2.1.88, 1.5.1.12
   L-Glutamate 5-semialdehyde + H2O + NAD+ => L-Glutamate + 2 H+ + NADH  (cytosol)
   Genes: WP_090452755.1
   Rhea 30235, 30236; KEGG R00245; MetaNetX MNXR103352

26. Phosphoserine:homoserine phosphotransferase (STPT1)
   L-Homoserine + O-Phospho-L-serine => O-Phospho-L-homoserine + L-Serine  (cytosol)
   Genes: WP_057712448.1
   MetaNetX MNXR104599

27. Phenylpyruvate oxidation chemical (PHPYROX)
   O2 + Phenylpyruvate => Benzaldehyde + H+ + Oxalate  (cytosol)